One subsystem of Lactobacillus salivarius strain 01M14315 (Tjmoutinho/Lactobacillus), a genome-scale metabolic model of Ligilactobacillus salivarius: 12 reactions and 12 genes.
The model file names no subsystems; reactions are grouped by the subsystem or pathway that their identifiers have in BiGG, VMH, KEGG or MetaCyc, so a group may be only a fragment of its pathway.

- H2O + 5-Methylthioadenosine <=> Adenine + 5-Methylthio-D-ribose in the cytosol. Methylthioadenosine methylthioribohydrolase (EC 3.2.2.16, 3.2.2.9), encoded by 1624__SBML_DOTHSBML_DOT__peg_._623 and 1624__SBML_DOTHSBML_DOT__peg_._623.
- H2O + S-Adenosyl-homocysteine <=> Adenine + S-Ribosylhomocysteine in the cytosol. S-Adenosyl-L-homocysteine homocysteinylribohydrolase (EC 3.2.2.9), encoded by 1624__SBML_DOTHSBML_DOT__peg_._623 and 1624__SBML_DOTHSBML_DOT__peg_._623.
- H2S2O3 + O-Acetyl-L-homoserine + trdrd => Acetate + H+ + Sulfite + Homocysteine + trdox in the cytosol. O-acetyl-L-homoserine acetate-lyase (L-homocysteine forming), encoded by 1624__SBML_DOTHSBML_DOT__peg_._1484.
- S-Adenosyl-L-methionine + Homocysteine <=> S-Adenosyl-homocysteine + L-Methionine + H+ in the cytosol. S-Adenosyl-L-methionine:L-homocysteine S-methyltransferase (EC 2.1.1.10), encoded by 1624__SBML_DOTHSBML_DOT__peg_._1452.
- H2O + ATP + L-Methionine => Phosphate + PPi + S-Adenosyl-L-methionine + H+ in the cytosol. ATP:L-methionine S-adenosyltransferase (EC 2.5.1.6), encoded by 1624__SBML_DOTHSBML_DOT__peg_._263.
- L-Glutamate + 4-methylthio 2-oxobutyrate <=> 2-Oxoglutarate + L-Methionine in the cytosol. 2-keto-4-methylthiobutyrate transamination (EC 2.6.1.5, 2.6.1.57), encoded by 1624__SBML_DOTHSBML_DOT__peg_._1746.
- NAD + 3-Mercaptolactate <=> NADH + H+ + Mercaptopyruvate in the cytosol. 3-Mercaptolactate:NAD+ oxidoreductase (EC 1.1.1.27), encoded by 1624__SBML_DOTHSBML_DOT__peg_._1151 or 1624__SBML_DOTHSBML_DOT__peg_._1372 or 1624__SBML_DOTHSBML_DOT__peg_._472.
- Succinyl-CoA + L-Homoserine => CoA + O-Succinyl-L-homoserine in the cytosol. Succinyl-CoA:L-homoserine O-succinyltransferase (EC 2.3.1.46), encoded by 1624__SBML_DOTHSBML_DOT__peg_._1477 or 1624__SBML_DOTHSBML_DOT__peg_._1485.
- H2S + O-Succinyl-L-homoserine => Succinate + Homocysteine in the cytosol. O4-succinyl-L-homoserine:hydrogen sulfide S-(3-amino-3-carboxypropyl)transferase (EC 2.5.1.-, 2.5.1.48), encoded by 1624__SBML_DOTHSBML_DOT__peg_._1484.
- H2S + O-Acetyl-L-serine => Acetate + L-Cysteine in the cytosol. O3-acetyl-L-serine:hydrogen-sulfide 2-amino-2-carboxyethyltransferase (EC 2.5.1.47, 2.5.1.65), encoded by 1624__SBML_DOTHSBML_DOT__peg_._1478.
- H2O + L-Cysteine => NH3 + Pyruvate + H+ + H2S in the cytosol. L-Cysteine hydrogen-sulfide-lyase (deaminating; pyruvate-forming) (EC 4.1.99.1, 4.4.1.1, 4.4.1.28), encoded by 1624__SBML_DOTHSBML_DOT__peg_._38.
- H2S + O-Acetyl-L-homoserine => Acetate + Homocysteine in the cytosol. O-acetyl-L-homoserine:hydrogen sulfide S-(3-amino-3-carboxypropyl)transferase (EC 2.5.1.49, 4.2.99.10), encoded by 1624__SBML_DOTHSBML_DOT__peg_._1484.

Subsystem: Cysteine and methionine metabolism